fatty acid salvage in an organism or community that the file does not name
Subsystem of model_Enovogranatense_root (Grupo-de-Diseno-de-Productos-y-Procesos/GEMs-E.-novogranatense), a genome-scale metabolic model of an organism or community that the file does not name. It holds 3 reactions and 11 genes.
The model file names no subsystems; reactions are grouped by the subsystem or pathway that their identifiers have in BiGG, VMH, KEGG or MetaCyc, so a group may be only a fragment of its pathway.

1. fatty-acid--CoA ligase (decanoate), peroxisomal (rxn09453_d0), EC 6.2.1.3
   ATP + CoA + Decanoate <-> PPi + AMP + H+ + Decanoyl-CoA  (d0)
   Genes: KAJ8747636.1 or KAJ8748643.1 or KAJ8750534.1 or KAJ8751983.1 or KAJ8762816.1 or KAJ8764848.1 or KAJ8766303.1 or KAJ8768327.1 or KAJ8768495.1 or KAJ8774334.1 or KAJ8775149.1
   MetaNetX MNXR118203

2. fatty-acid--CoA ligase (decanoate), peroxisomal (rxn09453_r0), EC 6.2.1.3
   ATP + CoA + Decanoate <-> PPi + AMP + H+ + Decanoyl-CoA  (r0)
   Genes: KAJ8747636.1 or KAJ8748643.1 or KAJ8750534.1 or KAJ8751983.1 or KAJ8762816.1 or KAJ8764848.1 or KAJ8766303.1 or KAJ8768327.1 or KAJ8768495.1 or KAJ8774334.1 or KAJ8775149.1
   MetaNetX MNXR118203

3. fatty-acid--CoA ligase (decanoate), peroxisomal (rxn09453_x0), EC 6.2.1.3
   ATP + CoA + Decanoate <-> PPi + AMP + H+ + Decanoyl-CoA  (compartment x0)
   Genes: KAJ8747636.1 or KAJ8748643.1 or KAJ8750534.1 or KAJ8751983.1 or KAJ8762816.1 or KAJ8764848.1 or KAJ8766303.1 or KAJ8768327.1 or KAJ8768495.1 or KAJ8774334.1 or KAJ8775149.1
   MetaNetX MNXR118203

Genes: KAJ8747636.1, KAJ8748643.1, KAJ8750534.1, KAJ8751983.1, KAJ8762816.1, KAJ8764848.1, KAJ8766303.1, KAJ8768327.1, KAJ8768495.1, KAJ8774334.1, KAJ8775149.1